One subsystem of AGORA2 Streptococcus salivarius PS4, a genome-scale metabolic model of Streptococcus salivarius PS4, version 2.01: 17 reactions and 30 genes.

- Acetate + ATP <=> Acetyl phosphate + ADP in the cytosol. acetate kinase (EC 2.7.2.1), encoded by PS4_RS00390 or WP_037612194.1. MetaNetX MNXR390.
- Acetyl-CoA + phosphate <=> Acetyl phosphate + CoA in the cytosol. phosphotransacetylase (EC 2.3.1.8), encoded by WP_002889407.1 or PS4_RS08780. MetaNetX MNXR4502.
- (R)-Acetoin + NAD+ => Diacetyl + H+ + NADH in the cytosol. acetoin dehydrogenase (EC 1.1.1.5), encoded by PS4_RS04695. MetaNetX MNXR15024.
- (R)-Acetoin <=> (S)-Acetoin in the cytosol. (R)-Acetoin racemase, encoded by WP_002889333.1 or PS4_RS08455.
- D-Glyceraldehyde + H+ + NADH <=> Glycerol + NAD+ in the cytosol. alcohol dehydrogenase (glycerol) (EC 1.1.1.1), encoded by PS4_RS04885 or PS4_RS04525 or PS4_RS00875 or PS4_RS04545. MetaNetX MNXR68334.
- glycerone + Phosphoenolpyruvate => Dihydroxyacetone phosphate + Pyruvate in the cytosol. Dihydroxyacetone phosphotransferase (EC 2.7.1.121), encoded by PS4_RS02495 or PS4_RS02495 or PS4_RS02500 or PS4_RS02505. MetaNetX MNXR1539.
- 2-Oxobutanoate + H+ + Pyruvate => (S)-2-Aceto-2-hydroxybutanoate + CO2 in the cytosol. 2-aceto-2-hydroxybutanoate synthase (EC 2.2.1.6), encoded by WP_002888462.1 or WP_002887459.1. MetaNetX MNXR76182.
- CoA + Pyruvate => Acetyl-CoA + Formate in the cytosol. pyruvate formate lyase (EC 2.3.1.54), encoded by PS4_RS03070 or PS4_RS00305. MetaNetX MNXR4175.
- Acetaldehyde + CoA + NAD+ <=> Acetyl-CoA + H+ + NADH in the cytosol. acetaldehyde dehydrogenase (acetylating) (EC 1.2.1.10), encoded by PS4_RS00875. MetaNetX MNXR353.
- Acetyl-CoA + Carboxybiotin-carboxyl-carrier protein => Holocarboxylase (biotin covalent bound to Lys residue of apoC) + Malonyl-CoA in the cytosol. Acetyl-CoA:carbon-dioxide ligase (ADP-forming) (EC 6.4.1.2), encoded by PS4_RS06095 and PS4_RS06090. MetaNetX MNXR48676.
- H+ + O2 + phosphate + Pyruvate => Acetyl phosphate + CO2 + Hydrogen peroxide in the cytosol. pyruvate oxidase (EC 1.2.3.3), encoded by PS4_RS04500 or WP_002888419.1. MetaNetX MNXR4372.
- L-lactate => Acetaldehyde + Formate in the cytosol. S lactate acetaldehyde lyase formate forming, encoded by PS4_RS09300.
- 2 Ferricytochrome c + L-lactate => 2 Ferrocytochrome C + 2 H+ + Pyruvate in the cytosol. L-Lactate dehydrogenase, irreversible, encoded by PS4_RS01930 or WP_002888993.1 or PS4_RS07090 or WP_002887868.1.
- L-lactate + Ubiquinone-8 => Pyruvate + Ubiquinol-8 in the cytosol. L-Lactate dehydrogenase (ubiquinone) (EC 1.1.2.3), encoded by PS4_RS01930 or WP_002888993.1 or PS4_RS07090 or WP_002887868.1. MetaNetX MNXR55668.
- L-lactate + Menaquinone 8 => Menaquinol 8 + Pyruvate in the cytosol. L-Lactate dehydrogenase (menaquinone) (EC 1.1.2.3), encoded by WP_002887868.1 or PS4_RS01930 or PS4_RS07090 or WP_002888993.1. MetaNetX MNXR69304.
- H2O + (R)-S-lactoylglutathionate(1-) => Reduced glutathione + H+ + D-lactate in the cytosol. Hydroxyacylglutathione Hydrolase (EC 3.1.2.6), encoded by PS4_RS09270. Rhea 25248; KEGG R01736; MetaNetX MNXR100353.
- Reduced glutathione + methylglyoxal => (R)-S-lactoylglutathionate(1-) in the cytosol. Lactoylglutathione Lyase (EC 4.4.1.5), encoded by WP_002887686.1 or PS4_RS01395. Rhea 19072; KEGG R02530; MetaNetX MNXR100355.

Subsystem: Pyruvate metabolism